Model Exported from COBRA Toolbox (LucianaMartins26/DielModels): Various types of N-glycan biosynthesis
Organism: an organism or community that the file does not name
3 reactions and 6 genes.
The model file names no subsystems; reactions are grouped by the subsystem or pathway that their identifiers have in BiGG, VMH, KEGG or MetaCyc, so a group may be only a fragment of its pathway.

- H2O + (GlcNAc)2(Man)9(Asn)1 <=> D_Mannose + (GlcNAc)2(Man)8(Asn)1 in the cytosol. R06722, encoded by 102583221 and 102579892 and 102605487.
- UDP_D_xylose + (GlcNAc)4(Man)3(Asn)1 <=> UDP + (GlcNAc)4(Man)3(Xyl)1(Asn)1 in the cytosol. UDP-glucose:hydroquinone-O-b-D-glucosyltransferase, encoded by 102594653.
- GDP_L_fucose + (GlcNAc)4(Man)3(Xyl)1(Asn)1 <=> GDP + (GlcNAc)4(LFuc)1(Man)3(Xyl)1(Asn)1 in the cytosol. R09318, encoded by 102599085 and 102592560.